Pathway: Sulfur cycle - Xanthomonas sp. SS
KEGG pathway xas01320
Organism: Xanthomonas sp. SS (Prokaryotes > Bacteria > other Gammaproteobacteria > Xanthomonas)
The steps and any description are KEGG's general ones. This genome's genes are matched to them by orthology.
Class: Pathway map

Assimilatory sulfate reduction, sulfate => H2S (module M00176, complete in this genome):
(1) Sulfate => Adenylyl sulfate. ATP + Sulfate <=> Diphosphate + Adenylyl sulfate (R00529, EC 2.7.7.4). Catalysed by bifunctional enzyme CysN/CysC: HEP74_01006; sulfate adenylyltransferase subunit 2: HEP74_01005.
(2) Adenylyl sulfate => 3'-Phosphoadenylyl sulfate. ATP + Adenylyl sulfate <=> ADP + 3'-Phosphoadenylyl sulfate (R00509, EC 2.7.1.25). Catalysed by bifunctional enzyme CysN/CysC: HEP74_01006.
(3) 3'-Phosphoadenylyl sulfate => Sulfite. Thioredoxin + 3'-Phosphoadenylyl sulfate <=> Thioredoxin disulfide + Sulfite + Adenosine 3',5'-bisphosphate (R02021, EC 1.8.4.8). Catalysed by phosphoadenosine phosphosulfate reductase: HEP74_01002.
(4) Sulfite => Hydrogen sulfide. Hydrogen sulfide + 3 NADP+ + 3 H2O <=> Sulfite + 3 NADPH + 3 H+ (R00858, EC 1.8.1.2). Catalysed by sulfite reductase (NADPH) flavoprotein alpha-component: HEP74_00368, HEP74_01004, HEP74_01322; sulfite reductase (NADPH) hemoprotein beta-component: HEP74_01003.

Further reactions:
Hydrogen sulfide => L-Cysteine. O-Acetyl-L-serine + Hydrogen sulfide <=> L-Cysteine + Acetate (R00897, EC 2.5.1.47). Catalysed by cysteine synthase: cysK (HEP74_00991), HEP74_03575.

Modules complete in this genome:
Assimilatory sulfate reduction, sulfate => H2S (M00176)
